# Cardiolipin Biosynthesis CL(22:5(4Z,7Z,10Z,13Z,16Z)/20:3(11Z,14Z,17Z)/20:4(5Z,8Z,11Z,14Z)/22:6(4Z,7Z,10Z,13Z,16Z,19Z)) (SMP0334581)

Organism: Mus musculus
Category: Metabolite Pathway / Metabolic

## Reactions among these elements
1. Dihydroxyacetone phosphate + NADH => Glycerol 3-phosphate + NAD; enzyme: Glycerol-3-phosphate dehydrogenase [NAD(+)], cytoplasmic (Gpd1)
2. Osbondoyl-CoA + Glycerol 3-phosphate => Coenzyme A + LysoPA(22:5(4Z,7Z,10Z,13Z,16Z)/0:0); enzyme: Glycerol-3-phosphate acyltransferase (Gpam)

## Proteins
Glycerol-3-phosphate dehydrogenase [NAD(+)], cytoplasmic (Gpd1, P13707); Glycerol-3-phosphate dehydrogenase [NAD(+)], cytoplasmic (Gpd1, Q5DTS5); 1-Acyl-sn-glycerol-3-phosphate acyltransferase epsilon (Agpat5, Q9D1E8); 1-acyl-sn-glycerol-3-phosphate acyltransferase epsilon (Agpat5, Q8CGN6); Phosphatidate cytidylyltransferase 2 (Cds2, Q99L43); Phosphatidate cytidylyltransferase 2 (Cds2, Q6NSU1); CDP-diacylglycerol--glycerol-3-phosphate 3-phosphatidyltransferase, mitochondrial (Pgs1, Q8BHF7); CDP-diacylglycerol--glycerol-3-phosphate 3-phosphatidyltransferase, mitochondrial (Pgs1, Q8R4R7); Phosphatidylglycerophosphatase and protein-tyrosine phosphatase 1 (Ptpmt1, Q66GT5); Phosphatidylglycerophosphatase and protein-tyrosine phosphatase 1 (Ptpmt1, Q9D622); Glycerol-3-phosphate acyltransferase; Cardiolipin synthase

## Genes in the diagram
Gpam, Crls1

## Metabolites
CDP-DG(20:4(5Z,8Z,11Z,14Z)/22:6(4Z,7Z,10Z,13Z,16Z,19Z)); Coenzyme A; Cytidine monophosphate; Cytidine triphosphate; Dihydroxyacetone phosphate; Eicosatrienoyl-CoA; Glycerol 3-phosphate; Hydrogen Ion; LysoPA(22:5(4Z,7Z,10Z,13Z,16Z)/0:0); NAD; NADH; Osbondoyl-CoA; PG(16:0/16:0); Phosphate; Pyrophosphate; Water

## Summary
Cardiolipin (CL) is an important component of the inner mitochondrial membrane where it constitutes about 20% of the total lipid composition. It is essential for the optimal function of numerous enzymes that are involved in mitochondrial energy metabolism (Wikipedia). Cardiolipin biosynthesis occurs mainly in the mitochondria, but there also exists an alternative synthesis route for CDP-diacylglycerol that takes place in the endoplasmic reticulum. This second route may supplement this pathway. All membrane-localized enzymes are coloured dark green in the image. First, dihydroxyacetone phosphate (or glycerone phosphate) from glycolysis is used by the cytosolic enzyme glycerol-3-phosphate dehydrogenase [NAD(+)] to synthesize sn-glycerol 3-phosphate. Second, the mitochondrial outer membrane enzyme glycerol-3-phosphate acyltransferase esterifies an acyl-group to the sn-1 position of sn-glycerol 3-phosphate to form 1-acyl-sn-glycerol 3-phosphate (lysophosphatidic acid or LPA). Third, the enzyme 1-acyl-sn-glycerol-3-phosphate acyltransferase converts LPA into phosphatidic acid (PA or 1,2-diacyl-sn-glycerol 3-phosphate) by esterifying an acyl-group to the sn-2 position of the glycerol backbone. PA is then transferred to the inner mitochondrial membrane to continue cardiolipin synthesis. Fourth, magnesium-dependent phosphatidate cytidylyltransferase catalyzes the conversion of PA into CDP-diacylglycerol. Fifth, CDP-diacylglycerol--glycerol-3-phosphate 3-phosphatidyltransferase synthesizes phosphatidylglycerophosphate (PGP). Sixth, phosphatidylglycerophosphatase and protein-tyrosine phosphatase dephosphorylates PGP to form phosphatidylglycerol (PG). Last, cardiolipin synthase catalyzes the synthesis of cardiolipin by transferring a phosphatidyl group from a second CDP-diacylglycerol to PG. It requires a divalent metal cation cofactor.

## References
PMID 3027100, PMID 3755721, PMID 3015943, PMID 1721057, PMID 16682971, PMID 16141072